A KEGG organism pathway
Organism: Acidovorax carolinensis NA3 (Prokaryotes > Bacteria > Betaproteobacteria > Acidovorax)
Genes are placed on KEGG's reference pathway by orthology. The organism may not use every step.

## Reactions
3-Hydroxy-3-(4-methylpent-3-en-1-yl)glutaryl-CoA => 7-Methyl-3-oxo-6-octenoyl-CoA. 3-Hydroxy-3-(4-methylpent-3-en-1-yl)glutaryl-CoA <=> 7-Methyl-3-oxo-6-octenoyl-CoA + Acetate (R08090, EC 4.1.3.4). Catalysed by hydroxymethylglutaryl-CoA lyase: CBP34_13455, CBP34_07885, CBP34_08010, CBP34_16540.
7-Methyl-3-oxo-6-octenoyl-CoA => 5-Methylhex-4-enoyl-CoA. 7-Methyl-3-oxo-6-octenoyl-CoA + CoA <=> 5-Methylhex-4-enoyl-CoA + Acetyl-CoA (R08091, EC 2.3.1.16). Catalysed by acetyl-CoA acyltransferase: CBP34_02705, CBP34_00695.
(2E)-5-Methylhexa-2,4-dienoyl-CoA => 3-Hydroxy-5-methylhex-4-enoyl-CoA. (2E)-5-Methylhexa-2,4-dienoyl-CoA + H2O <=> 3-Hydroxy-5-methylhex-4-enoyl-CoA (R08093, EC 4.2.1.17). Catalysed by enoyl-CoA hydratase: CBP34_03565.
5-Methyl-3-oxo-4-hexenoyl-CoA => 3-Methylcrotonyl-CoA. 5-Methyl-3-oxo-4-hexenoyl-CoA + CoA <=> 3-Methylcrotonyl-CoA + Acetyl-CoA (R08095, EC 2.3.1.16). Catalysed by acetyl-CoA acyltransferase: CBP34_02705, CBP34_00695.
cis-2-Methyl-5-isopropylhexa-2,5-dienoyl-CoA => 3-Hydroxy-2,6-dimethyl-5-methylene-heptanoyl-CoA. cis-2-Methyl-5-isopropylhexa-2,5-dienoyl-CoA + H2O <=> 3-Hydroxy-2,6-dimethyl-5-methylene-heptanoyl-CoA (R06411, EC 4.2.1.17). Catalysed by enoyl-CoA hydratase: CBP34_03565.
trans-2-Methyl-5-isopropylhexa-2,5-dienoyl-CoA => 3-Hydroxy-2,6-dimethyl-5-methylene-heptanoyl-CoA. trans-2-Methyl-5-isopropylhexa-2,5-dienoyl-CoA + H2O <=> 3-Hydroxy-2,6-dimethyl-5-methylene-heptanoyl-CoA (R06412, EC 4.2.1.17). Catalysed by enoyl-CoA hydratase: CBP34_03565.

Name of this pathway: Pinene, camphor and geraniol degradation - Acidovorax carolinensis NA3
KEGG pathway acin00907
Class: Metabolism > Metabolism of terpenoids and polyketides
